Path2Models BMID000000142553: Pentose phosphate pathway
Organism: Emticicia oligotrophica (strain DSM 17448 / GPTSA100-15)
23 reactions and 26 genes.
The model assigns no subsystems; reactions are grouped by the KEGG pathway of their KEGG reaction, so a group may be only a fragment of its pathway. Arrows are two-way because the pipeline did not curate directions.

1. D-fructose-1,6-bisphosphate D-glyceraldehyde-3-phosphate-lyase (glycerone-phosphate-forming) (MNXR2184_i), EC 4.1.2.13
   D-fructofuranose 1,6-bisphosphate(4-) <=> D-glyceraldehyde 3-phosphate + glycerone phosphate  (intracellular)
   Genes: Emtol_2765

2. 2-dehydro-3-deoxy-D-gluconate-6-phosphate D-glyceraldehyde-3-phosphate-lyase (MNXR1488_i), EC 4.1.2.-, 4.1.2.14
   pyruvate + D-glyceraldehyde 3-phosphate <=> 2-dehydro-3-deoxy-6-phosphonato-D-gluconate(3-)  (intracellular)
   Genes: Emtol_1571

3. ATP:2-dehydro-3-deoxy-D-gluconate 6-phosphotransferase (MNXR1485_i), EC 2.7.1.45
   H(+) + 2-dehydro-3-deoxy-6-phosphonato-D-gluconate(3-) + ADP <=> ATP + 2-dehydro-3-deoxy-D-gluconate  (intracellular)
   Genes: Emtol_1572

4. 2-deoxy-D-ribose-5-phosphate acetaldehyde-lyase (D-glyceraldehyde-3-phosphate-forming) (MNXR1794_i), EC 4.1.2.4
   D-glyceraldehyde 3-phosphate + acetaldehyde <=> 2-deoxy-D-ribofuranose 5-phosphate(2-)  (intracellular)
   Genes: Emtol_1326 or Emtol_3254

5. R02750 (MNXR34453_i), EC 2.7.1.15
   H(+) + 2-deoxy-D-ribofuranose 5-phosphate(2-) + ADP <=> ATP + Deoxyribose  (intracellular)
   Genes: Emtol_0789

6. Sedoheptulose-7-phosphate:D-glyceraldehyde-3-phosphate glycolaldehyde transferase (MNXR56324_i), EC 2.2.1.1
   sedoheptulose 7-phosphate(2-) + D-glyceraldehyde 3-phosphate <=> D-xylulose 5-phosphate(2-) + D-ribose 5-phosphate  (intracellular)
   Genes: Emtol_0598 or Emtol_0599 or Emtol_4249 or Emtol_4250

7. ATP:D-ribose-5-phosphate diphosphotransferase (MNXR55861_i), EC 2.7.6.1
   H(+) + AMP + 5-phosphoribosyl diphosphate <=> ATP + D-ribose 5-phosphate  (intracellular)
   Genes: Emtol_3999

8. ATP:D-ribose 5-phosphotransferase (MNXR57089_i), EC 2.7.1.15
   H(+) + ADP + D-ribose 5-phosphate <=> ATP + beta-D-ribose  (intracellular)
   Genes: Emtol_0789

9. D-ribose-5-phosphate aldose-ketose-isomerase (MNXR55894_i), EC 5.3.1.20, 5.3.1.6
   D-ribulose 5-phosphate(2-) <=> D-ribose 5-phosphate  (intracellular)
   Genes: Emtol_3766

10. D-Ribulose-5-phosphate 3-epimerase (MNXR4653_i), EC 5.1.3.1
   D-xylulose 5-phosphate(2-) <=> D-ribulose 5-phosphate(2-)  (intracellular)
   Genes: Emtol_2955

11. 6-phospho-D-gluconate:NADP+ 2-oxidoreductase (decarboxylating) (MNXR2793_i), EC 1.1.1.-, 1.1.1.44
   CO(2) + D-ribulose 5-phosphate(2-) + NADPH <=> 6-phosphonatooxy-D-gluconate + NADP(+)  (intracellular)
   Genes: Emtol_1889

12. 6-Phospho-D-glucono-1,5-lactone lactonohydrolase (MNXR4190_i), EC 3.1.1.31
   H2O + 6-O-phosphono-D-glucono-1,5-lactone <=> H(+) + 6-phosphonatooxy-D-gluconate  (intracellular)
   Genes: Emtol_2003

13. ATP:D-Gluconate 6-phosphotransferase (MNXR2794_i), EC 2.7.1.12
   H(+) + 6-phosphonatooxy-D-gluconate + ADP <=> ATP + D-gluconate  (intracellular)
   Genes: Emtol_1890

14. D-Glucono-1,5-lactone lactonohydrolase (MNXR5689_i), EC 3.1.1.17
   H2O + D-glucono-1,5-lactone <=> H(+) + D-gluconate  (intracellular)
   Genes: Emtol_2040 or Emtol_3340

15. D-Fructose 6-phosphate:D-glyceraldehyde-3-phosphate glycolaldehyde transferase (MNXR35646_i), EC 2.2.1.1
   D-xylulose 5-phosphate(2-) + D-erythrose 4-phosphate(2-) <=> D-glyceraldehyde 3-phosphate + beta-D-fructofuranose 6-phosphate(2-)  (intracellular)
   Genes: Emtol_0598 or Emtol_0599 or Emtol_4249 or Emtol_4250

16. sedoheptulose-7-phosphate:D-glyceraldehyde-3-phosphate glyceronetransferase (MNXR35645_i), EC 2.2.1.2
   D-erythrose 4-phosphate(2-) + beta-D-fructofuranose 6-phosphate(2-) <=> sedoheptulose 7-phosphate(2-) + D-glyceraldehyde 3-phosphate  (intracellular)
   Genes: Emtol_0562

17. ATP:D-fructose-6-phosphate 1-phosphotransferase (MNXR39694_i), EC 2.7.1.11
   H(+) + D-fructofuranose 1,6-bisphosphate(4-) + ADP <=> ATP + beta-D-fructofuranose 6-phosphate(2-)  (intracellular)
   Genes: Emtol_1026 or Emtol_2845 or Emtol_3218

18. D-Fructose-1,6-bisphosphate 1-phosphohydrolase (MNXR39683_i), EC 3.1.3.11
   H2O + D-fructofuranose 1,6-bisphosphate(4-) <=> beta-D-fructofuranose 6-phosphate(2-) + phosphate  (intracellular)
   Genes: Emtol_3218 or Emtol_1026 or Emtol_2845

19. alpha-D-Glucose 6-phosphate ketol-isomerase (MNXR35757_i), EC 5.3.1.9
   beta-D-fructofuranose 6-phosphate(2-) <=> alpha-D-glucose 6-phosphate(2-)  (intracellular)
   Genes: Emtol_3922

20. alpha-D-Glucose 6-phosphate ketol-isomerase (MNXR6501_i), EC 5.1.3.15, 5.3.1.9
   alpha-D-glucose 6-phosphate(2-) <=> beta-D-glucose 6-phosphate(2-)  (intracellular)
   Genes: Emtol_3922

21. ADP:D-fructose-6-phosphate 1-phosphotransferase (MNXR39702_i), EC 2.7.1.146
   H(+) + AMP + D-fructofuranose 1,6-bisphosphate(4-) <=> ADP + beta-D-fructofuranose 6-phosphate(2-)  (intracellular)
   Genes: Emtol_1026 or Emtol_2845 or Emtol_3218

22. D-glucose:ubiquinone oxidoreductase (MNXR36337_i), EC 1.1.5.2
   D-glucono-1,5-lactone + Ubiquinol <=> D-glucopyranose + Ubiquinone  (intracellular)
   Genes: Emtol_0256 or Emtol_2523 or Emtol_3885

23. D-glucose:acceptor 1-oxidoreductase (MNXR56635_i), EC 1.1.99.10, 1.1.99.35
   AH2 + D-glucono-1,5-lactone <=> D-glucopyranose + an oxidized electron acceptor  (intracellular)
   Genes: Emtol_0256 or Emtol_2523 or Emtol_3885

Genes: Emtol_2765, Emtol_1026, Emtol_2845, Emtol_3218, Emtol_3922, Emtol_1571, Emtol_0789, Emtol_1326, Emtol_3254, Emtol_3999, Emtol_0598, Emtol_0599, Emtol_4249, Emtol_4250, Emtol_3766, Emtol_2955, Emtol_1889, Emtol_2003, Emtol_1572, Emtol_1890, Emtol_2040, Emtol_3340, Emtol_0256, Emtol_2523, Emtol_3885, Emtol_0562